One subsystem of 645462.3 (emmamglass/PATHGENN), a genome-scale metabolic model of Clostridioides difficile CD196: 4 reactions and 4 genes.
The model file names no subsystems; reactions are grouped by the subsystem or pathway that their identifiers have in BiGG, VMH, KEGG or MetaCyc, so a group may be only a fragment of its pathway.
The model names genes by KEGG entries, such as cdc:CD196_0405. These are probably homologs, not this organism's own genes.

1. Ornithine Racemase, EC 5.1.1.10, 5.1.1.12, 5.1.1.9
   Ornithine <=> D-Ornithine  (cytosol)
   Genes: cdc:CD196_0405

2. D-Ornithine 4,5-aminomutase, EC 5.4.3.5
   D-Ornithine <=> 2,4-Diaminopentanoate  (cytosol)
   Genes: cdc:CD196_0403 or cdc:CD196_0402

3. D-Threo-2,4-Diaminopentanoate:Nadp+ Oxidoreductase(Deaminating), EC 1.4.1.12
   2,4-Diaminopentanoate + H2O + NADP <=> 2-Amino-4-oxopentanoate + NADPH + NH3 + H+  (cytosol)
   Genes: cdc:CD196_0399

4. D-threo-2,4-diaminopentanoate:NAD+ oxidoreductase (deaminating), EC 1.4.1.12
   H2O + NAD + 2,4-Diaminopentanoate <=> NADH + NH3 + H+ + 2-Amino-4-oxopentanoate  (cytosol)
   Genes: cdc:CD196_0399

Genes: cdc:CD196_0399, cdc:CD196_0403, cdc:CD196_0402, cdc:CD196_0405

Subsystem: D-Arginine and D-ornithine metabolism